A KEGG organism pathway
Organism: Helicobacter pylori Rif2 (Prokaryotes > Bacteria > Campylobacterota > Helicobacter)
The steps and any description are KEGG's general ones. This genome's genes are matched to them by orthology.
Only part of this genome's gene assignments is listed here.

Reactions
Acetyl phosphate <=> Acetate. ATP + Acetate <=> ADP + Acetyl phosphate (R00315, EC 2.7.2.1). Catalysed by acetate kinase: C730_04645.
Taurine => 5-L-Glutamyl-taurine. (5-L-Glutamyl)-peptide + Taurine <=> Peptide + 5-L-Glutamyl-taurine (R01687, EC 2.3.2.2). Catalysed by gamma-glutamyltranspeptidase / glutathione hydrolase: C730_05770.
L-Alanine <=> Pyruvate. L-Alanine + NAD+ + H2O <=> Pyruvate + Ammonia + NADH + H+ (R00396, EC 1.4.1.1). Catalysed by alanine dehydrogenase: C730_07235.

This pathway is Taurine and hypotaurine metabolism - Helicobacter pylori Rif2.
KEGG pathway hei00430
Class: Metabolism > Metabolism of other amino acids
